Cardiolipin Biosynthesis CL(i-15:0/i-15:0/19:0/i-24:0) (PW451056)

Organism: Homo sapiens
Category: Metabolic

Summary
Cardiolipin (CL) is an important component of the inner mitochondrial membrane where it constitutes about 20% of the total lipid composition. It is essential for the optimal function of numerous enzymes that are involved in mitochondrial energy metabolism (Wikipedia). Cardiolipin biosynthesis occurs mainly in the mitochondria, but there also exists an alternative synthesis route for CDP-diacylglycerol that takes place in the endoplasmic reticulum. This second route may supplement this pathway. All membrane-localized enzymes are coloured dark green in the image. First, dihydroxyacetone phosphate (or glycerone phosphate) from glycolysis is used by the cytosolic enzyme glycerol-3-phosphate dehydrogenase [NAD(+)] to synthesize sn-glycerol 3-phosphate. Second, the mitochondrial outer membrane enzyme glycerol-3-phosphate acyltransferase esterifies an acyl-group to the sn-1 position of sn-glycerol 3-phosphate to form 1-acyl-sn-glycerol 3-phosphate (lysophosphatidic acid or LPA). Third, the enzyme 1-acyl-sn-glycerol-3-phosphate acyltransferase converts LPA into phosphatidic acid (PA or 1,2-diacyl-sn-glycerol 3-phosphate) by esterifying an acyl-group to the sn-2 position of the glycerol backbone. PA is then transferred to the inner mitochondrial membrane to continue cardiolipin synthesis. Fourth, magnesium-dependent phosphatidate cytidylyltransferase catalyzes the conversion of PA into CDP-diacylglycerol. Fifth, CDP-diacylglycerol--glycerol-3-phosphate 3-phosphatidyltransferase synthesizes phosphatidylglycerophosphate (PGP). Sixth, phosphatidylglycerophosphatase and protein-tyrosine phosphatase dephosphorylates PGP to form phosphatidylglycerol (PG). Last, cardiolipin synthase catalyzes the synthesis of cardiolipin by transferring a phosphatidyl group from a second CDP-diacylglycerol to PG. It requires a divalent metal cation cofactor.

Reactions among these elements
1. Dihydroxyacetone phosphate + NADH => Glycerol 3-phosphate + NAD; enzyme: Glycerol-3-phosphate dehydrogenase [NAD(+)], cytoplasmic (GPD1)
2. Isopentadecanoyl-CoA + Glycerol 3-phosphate => Coenzyme A + LysoPA(i-15:0/0:0); enzyme: Glycerol-3-phosphate acyltransferase

Proteins
Glycerol-3-phosphate dehydrogenase [NAD(+)], cytoplasmic (GPD1, P21695); 1-Acyl-sn-glycerol-3-phosphate acyltransferase epsilon (AGPAT5, Q9NUQ2); Phosphatidate cytidylyltransferase 2 (CDS2, O95674); CDP-diacylglycerol--glycerol-3-phosphate 3-phosphatidyltransferase, mitochondrial (PGS1, Q32NB8); Phosphatidylglycerophosphatase and protein-tyrosine phosphatase 1 (PTPMT1, Q8WUK0); Cardiolipin synthase (CRLS1, Q9UJA2); Glycerol-3-phosphate acyltransferase

Genes in the diagram
GPAM

Metabolites
CDP-DG(i-15:0/i-15:0); Coenzyme A; Cytidine monophosphate; Cytidine triphosphate; Dihydroxyacetone phosphate; Glycerol 3-phosphate; Hydrogen Ion; Isopentadecanoyl-CoA; LysoPA(i-15:0/0:0); NAD; NADH; PA(i-15:0/i-15:0); PG(16:0/16:0); Phosphate; Pyrophosphate; Water

References
PMID 16678169, PMID 21173190, PMID 22409430, PMID 18238778, PMID 16460752